PaH2_transposed_filled_constrained (YahyaFarooqi/AntiGEM): Transport
Organism: Bacillus subtilis subsp. subtilis str. 168
12 reactions and 19 genes.
The model file names no subsystems; reactions are grouped by the subsystem or pathway that their identifiers have in BiGG, VMH, KEGG or MetaCyc, so a group may be only a fragment of its pathway.

1. 3  AMP transport inout via proton symport (3AMPt6)
   3 AMP [extracellular space] + H+ [extracellular space] => 3 AMP [cytosol] + H+ [cytosol] Closed in the default model.

2. L phenylalanine reversible transport via proton symport (PHEt2r)
   H+ [extracellular space] + L-Phenylalanine [extracellular space] => H+ [cytosol] + L-Phenylalanine [cytosol] Closed in the default model.

3. Calcium transport inout via proton antiporter (CAt4)
   Calcium [extracellular space] + H+ [cytosol] => Calcium [cytosol] + H+ [extracellular space]
   Genes: chaA [BSU07920]

4. Citrate transport in via Mg complex (CITt10)
   Citrate [extracellular space] + H+ [extracellular space] + Magnesium [extracellular space] => Citrate [cytosol] + H+ [cytosol] + Magnesium [cytosol]
   Genes: citM [BSU07610] Closed in the default model.

5. Ferric iron uptake, plasma membrane (FE3t)
   Iron (Fe3+) [extracellular space] => Iron (Fe3+) [cytosol]
   Genes: efeU [BSU38280] and efeM [BSU38270] and efeB [BSU38260]

6. Na+/glutamate symport (GLUt4)
   L-Glutamate [extracellular space] + Sodium [extracellular space] => L-Glutamate [cytosol] + Sodium [cytosol]
   Genes: tcyP [BSU09130] or gltT [BSU10220] Closed in the default model.

7. L glutamate transport via proton symport  reversible (GLUt2r)
   L-Glutamate [extracellular space] + H+ [extracellular space] => L-Glutamate [cytosol] + H+ [cytosol]
   Genes: gltT [BSU10220] or gltP [BSU02340]

8. Potassium transport via uniport (facilitated diffusion) (Kt1)
   Potassium [extracellular space] => Potassium [cytosol]
   Genes: kbfO [BSU31322]

9. Magnesium transport in/out via permease (no H+) (MGt5)
   Magnesium [extracellular space] => Magnesium [cytosol]
   Genes: mgtE [BSU13300] or yfjQ [BSU08000] or yqxL [BSU24740]

10. Sulfate transport in via proton symport (SO4t2)
   H+ [extracellular space] + Sulfate [extracellular space] => H+ [cytosol] + Sulfate [cytosol]
   Genes: ybaR [BSU01580] or cysP [BSU15580] or yvdB [BSU34660]

11. L tryptophan reversible transport via proton symport (TRPt2r)
   H+ [extracellular space] + L-Tryptophan [extracellular space] => H+ [cytosol] + L-Tryptophan [cytosol]
   Genes: trpP [BSU10010]

12. D-glucose transport via PEP:Pyr PTS (GLCpts)
   D-Glucose [extracellular space] + Phosphoenolpyruvate [cytosol] => D-Glucose 6-phosphate [cytosol] + Pyruvate [cytosol]
   Genes: ptsG [BSU13890] and ptsH [BSU13900] and ptsI [BSU13910]